output_pathwaytools_UTI89 (PaulineGHG/aucomana): 4-deoxy-L-threo-hex-4-enopyranuronate degradation
Organism: an organism or community that the file does not name
3 reactions and 5 genes.

- 5-dehydro-4-deoxy-D-glucuronate ⇌ 3-deoxy-D-glycero-2,5-hexodiulosonate in the cytosol. 4-deoxy-L-threo-5-hexosulose-uronate ketol-isomerase, encoded by UTI89_C3246.
- 2-dehydro-3-deoxy-D-gluconate + ATP → H+ + 2-dehydro-3-deoxy-D-gluconate 6-phosphate + ADP in the cytosol. hypothetical sugar kinase YdjH, encoded by (UTI89_C1968) or (UTI89_C4058).
- 2-dehydro-3-deoxy-D-gluconate 6-phosphate → pyruvate + D-glyceraldehyde 3-phosphate in the cytosol. 2-keto-3-deoxygluconate 6-phosphate aldolase, encoded by (UTI89_C2053) or (UTI89_C4415).